Alternate Carbon Metabolism in Streptococcus agalactiae 2603V/R
Subsystem of KBase model GCF_000007265.1, a genome-scale metabolic model of Streptococcus agalactiae 2603V/R. It holds 6 reactions and 5 genes.
The model file names no subsystems; reactions are grouped by the subsystem or pathway that their identifiers have in BiGG, VMH, KEGG or MetaCyc, so a group may be only a fragment of its pathway.

- Acetyl-CoA + Maltose => CoA + Acetyl-maltose in the cytosol. Acetyl-CoA:maltose O-acetyltransferase (EC 2.3.1.79), encoded by SAG1011.
- H2O + Arbutin-6P <=> D-glucose-6-phosphate + Quinol in the cytosol. Arbutin 6-phosphate glucohydrolase (EC 3.2.1.86), encoded by SAG1103 and SAG0791.
- Phosphate + Maltopentaose <=> Glucose-1-phosphate + Maltotetraose in the cytosol. Maltodextrin phosphorylase (maltopentaose), encoded by SAG1438.
- Phosphate + Maltoheptaose <=> Glucose-1-phosphate + Maltohexaose in the cytosol. Maltodextrin phosphorylase (maltoheptaose), encoded by SAG1438.
- Phosphate + Maltohexaose <=> Glucose-1-phosphate + Maltopentaose in the cytosol. Maltodextrin phosphorylase (maltohexaose), encoded by SAG1438.
- Maltose + Maltohexaose <=> D-Glucose + Maltoheptaose in the cytosol. Amylomaltase (maltohexaose) (EC 2.4.1.25), encoded by SAG1439.